A KEGG organism pathway
Organism: Candidatus Ruthia endofausta (Prokaryotes > Bacteria > other Gammaproteobacteria > Ruthturnera) (part 1 of 2)
Derived from the reference map by orthology, which does not show that the pathway is active here.

Reaction sequence 1:
1. 5-Phospho-alpha-D-ribose 1-diphosphate <=> 1-(5-Phospho-D-ribosyl)-ATP. 1-(5-Phospho-D-ribosyl)-ATP + Diphosphate <=> ATP + 5-Phospho-alpha-D-ribose 1-diphosphate (R01071, EC 2.4.2.17). Catalysed by ATP phosphoribosyltransferase: HUE58_02895; ATP phosphoribosyltransferase regulatory subunit: HUE58_02425.
2. 1-(5-Phospho-D-ribosyl)-ATP <=> Phosphoribosyl-AMP. 1-(5-Phospho-D-ribosyl)-ATP + H2O <=> Phosphoribosyl-AMP + Diphosphate (R04035, EC 3.6.1.31). Catalysed by phosphoribosyl-ATP pyrophosphohydrolase: HUE58_00880.
3. Phosphoribosyl-AMP <=> 5-(5-Phospho-D-ribosylaminoformimino)-1-(5-phosphoribosyl)-imidazole-4-carboxamide. Phosphoribosyl-AMP + H2O <=> 5-(5-Phospho-D-ribosylaminoformimino)-1-(5-phosphoribosyl)-imidazole-4-carboxamide (R04037, EC 3.5.4.19). Catalysed by phosphoribosyl-AMP cyclohydrolase: hisI (HUE58_00885).
4. 5-(5-Phospho-D-ribosylaminoformimino)-1-(5-phosphoribosyl)-imidazole-4-carboxamide <=> N-(5'-Phospho-D-1'-ribulosylformimino)-5-amino-1-(5''-phospho-D-ribosyl)-4-imidazolecarboxamide (R04640, EC 5.3.1.16). Catalysed by phosphoribosylformimino-5-aminoimidazole carboxamide ribotide isomerase: hisA (HUE58_04930).
5. N-(5'-Phospho-D-1'-ribulosylformimino)-5-amino-1-(5''-phospho-D-ribosyl)-4-imidazolecarboxamide <=> D-erythro-1-(Imidazol-4-yl)glycerol 3-phosphate. N-(5'-Phospho-D-1'-ribulosylformimino)-5-amino-1-(5''-phospho-D-ribosyl)-4-imidazolecarboxamide + L-Glutamine <=> D-erythro-1-(Imidazol-4-yl)glycerol 3-phosphate + 1-(5'-Phosphoribosyl)-5-amino-4-imidazolecarboxamide + L-Glutamate (R04558, EC 4.3.2.10). Catalysed by imidazole glycerol-phosphate synthase subunit HisF: hisF (HUE58_05780); imidazole glycerol-phosphate synthase subunit HisH: hisH (HUE58_04760).
6. D-erythro-1-(Imidazol-4-yl)glycerol 3-phosphate <=> 3-(Imidazol-4-yl)-2-oxopropyl phosphate. D-erythro-1-(Imidazol-4-yl)glycerol 3-phosphate <=> 3-(Imidazol-4-yl)-2-oxopropyl phosphate + H2O (R03457, EC 4.2.1.19). Catalysed by imidazoleglycerol-phosphate dehydratase: hisB (HUE58_04765).
7. 3-(Imidazol-4-yl)-2-oxopropyl phosphate <=> L-Histidinol phosphate. L-Histidinol phosphate + 2-Oxoglutarate <=> 3-(Imidazol-4-yl)-2-oxopropyl phosphate + L-Glutamate (R03243, EC 2.6.1.9). Catalysed by histidinol-phosphate aminotransferase: HUE58_03035, HUE58_04780.
8. L-Histidinol phosphate <=> L-Histidinol. L-Histidinol phosphate + H2O <=> L-Histidinol + Orthophosphate (R03013, EC 3.1.3.15). Catalysed by histidinol-phosphatase: HUE58_00475.
9. L-Histidinol <=> L-Histidinal. L-Histidinol + NAD+ <=> L-Histidinal + NADH + H+ (R03012, EC 1.1.1.23). Catalysed by histidinol dehydrogenase: hisD (HUE58_02900).
10. L-Histidinal <=> L-Histidine. L-Histidinal + H2O + NAD+ <=> L-Histidine + NADH + H+ (R01163, EC 1.1.1.23). Catalysed by histidinol dehydrogenase: hisD.

Reaction sequence 2:
1. L-Glutamate <=> L-Glutamyl-tRNA(Glu). tRNA(Glu) + L-Glutamate + ATP <=> L-Glutamyl-tRNA(Glu) + Diphosphate + AMP (R05578, EC 6.1.1.17). Catalysed by glutamyl-tRNA synthetase: gltX (HUE58_02055).
2. L-Glutamyl-tRNA(Glu) <=> (S)-4-Amino-5-oxopentanoate. L-Glutamyl-tRNA(Glu) + NADPH + H+ <=> (S)-4-Amino-5-oxopentanoate + tRNA(Glu) + NADP+ (R04109, EC 1.2.1.70). Catalysed by glutamyl-tRNA reductase: HUE58_03595.
3. (S)-4-Amino-5-oxopentanoate <=> 5-Aminolevulinate. 5-Aminolevulinate <=> (S)-4-Amino-5-oxopentanoate (R02272, EC 5.4.3.8). Catalysed by glutamate-1-semialdehyde 2,1-aminomutase: hemL (HUE58_00465).
4. 5-Aminolevulinate <=> Porphobilinogen. 2 5-Aminolevulinate <=> Porphobilinogen + 2 H2O (R00036, EC 4.2.1.24). Catalysed by porphobilinogen synthase: hemB (HUE58_01570).
5. Porphobilinogen <=> Hydroxymethylbilane. 4 Porphobilinogen + H2O <=> Hydroxymethylbilane + 4 Ammonia (R00084, EC 2.5.1.61). Catalysed by hydroxymethylbilane synthase: hemC (HUE58_00210).
6. Hydroxymethylbilane <=> Uroporphyrinogen III. Hydroxymethylbilane <=> Uroporphyrinogen III + H2O (R03165, EC 4.2.1.75). Catalysed by uroporphyrinogen-III synthase: HUE58_04280.
7. Uroporphyrinogen III <=> Coproporphyrinogen III. Uroporphyrinogen III <=> Coproporphyrinogen III + 4 CO2 (R03197, EC 4.1.1.37). Catalysed by uroporphyrinogen decarboxylase: HUE58_05315.
8. Coproporphyrinogen III <=> Protoporphyrinogen IX. Coproporphyrinogen III + Oxygen <=> Protoporphyrinogen IX + 2 CO2 + 2 H2O (R03220, EC 1.3.3.3). Catalysed by coproporphyrinogen III oxidase: hemF (HUE58_02175).
9. Protoporphyrinogen IX => Protoporphyrin. Protoporphyrinogen IX + 3 Acceptor <=> Protoporphyrin + 3 Reduced acceptor (R12605, EC 1.3.99.-). Catalysed by protoporphyrinogen IX oxidase: HUE58_00265.
10. Protoporphyrin <=> Heme. Protoporphyrin + Fe2+ <=> Heme + 2 H+ (R00310, EC 4.98.1.1). Catalysed by protoporphyrin/coproporphyrin ferrochelatase: HUE58_02345.

Reaction sequence 3:
1. L-Glutamyl-tRNA(Glu) <=> (S)-4-Amino-5-oxopentanoate. Reaction R04109 (HUE58_03595), as in step 2 of reaction sequence 2.
2. (S)-4-Amino-5-oxopentanoate <=> 5-Aminolevulinate. Reaction R02272 (hemL), as in step 3 of reaction sequence 2.
3. 5-Aminolevulinate <=> Porphobilinogen. Reaction R00036 (hemB), as in step 4 of reaction sequence 2.
4. Porphobilinogen <=> Hydroxymethylbilane. Reaction R00084 (hemC), as in step 5 of reaction sequence 2.
5. Hydroxymethylbilane <=> Uroporphyrinogen III. Reaction R03165 (HUE58_04280), as in step 6 of reaction sequence 2.
6. Uroporphyrinogen III <=> Precorrin 2. 2 S-Adenosyl-L-methionine + Uroporphyrinogen III <=> 2 S-Adenosyl-L-homocysteine + Precorrin 2 (R03194, EC 2.1.1.107). Catalysed by uroporphyrin-III C-methyltransferase / precorrin-2 dehydrogenase / sirohydrochlorin ferrochelatase: cobA (HUE58_00770).
7. Precorrin 2 <=> Sirohydrochlorin. Precorrin 2 + NAD+ <=> Sirohydrochlorin + NADH + H+ (R03947, EC 1.3.1.76). Catalysed by uroporphyrin-III C-methyltransferase / precorrin-2 dehydrogenase / sirohydrochlorin ferrochelatase: cobA.
8. Sirohydrochlorin <=> Siroheme. Siroheme + 2 H+ <=> Fe2+ + Sirohydrochlorin (R02864, EC 4.99.1.4). Catalysed by uroporphyrin-III C-methyltransferase / precorrin-2 dehydrogenase / sirohydrochlorin ferrochelatase: cobA.

Reaction sequence 4:
1. Chorismate <=> Anthranilate. Chorismate + Ammonia <=> Anthranilate + Pyruvate + H2O (R00985, EC 4.1.3.27). Catalysed by anthranilate synthase component I: HUE58_00060; anthranilate synthase component II: HUE58_04660. Alternatively: Chorismate + L-Glutamine <=> Anthranilate + Pyruvate + L-Glutamate (R00986, EC 4.1.3.27). Catalysed by anthranilate synthase component I: HUE58_00060; anthranilate synthase component II: HUE58_04660.
2. Anthranilate <=> N-(5-Phospho-D-ribosyl)anthranilate. N-(5-Phospho-D-ribosyl)anthranilate + Diphosphate <=> Anthranilate + 5-Phospho-alpha-D-ribose 1-diphosphate (R01073, EC 2.4.2.18). Catalysed by anthranilate phosphoribosyltransferase: trpD (HUE58_06385).
3. N-(5-Phospho-D-ribosyl)anthranilate <=> 1-(2-Carboxyphenylamino)-1-deoxy-D-ribulose 5-phosphate (R03509, EC 5.3.1.24). Catalysed by phosphoribosylanthranilate isomerase: HUE58_05360.
4. 1-(2-Carboxyphenylamino)-1-deoxy-D-ribulose 5-phosphate <=> Indoleglycerol phosphate. 1-(2-Carboxyphenylamino)-1-deoxy-D-ribulose 5-phosphate <=> Indoleglycerol phosphate + CO2 + H2O (R03508, EC 4.1.1.48). Catalysed by indole-3-glycerol phosphate synthase: trpC (HUE58_04135).
5. Indoleglycerol phosphate <=> L-Tryptophan. L-Serine + Indoleglycerol phosphate <=> L-Tryptophan + D-Glyceraldehyde 3-phosphate + H2O (R02722, EC 4.2.1.20). Catalysed by tryptophan synthase alpha chain: HUE58_05310; tryptophan synthase beta chain: trpB (HUE58_05350).

Reaction sequence 5:
1. 3-Methyl-2-oxobutanoic acid + Acetyl-CoA <=> alpha-Isopropylmalate. alpha-Isopropylmalate + CoA <=> Acetyl-CoA + 3-Methyl-2-oxobutanoic acid + H2O (R01213, EC 2.3.3.13). Catalysed by 2-isopropylmalate synthase: HUE58_01825.
2. alpha-Isopropylmalate <=> (2R,3S)-3-Isopropylmalate. alpha-Isopropylmalate <=> 2-Isopropylmaleate + H2O (R03968, EC 4.2.1.33). Catalysed by 3-isopropylmalate/(R)-2-methylmalate dehydratase large subunit: leuC (HUE58_01350); 3-isopropylmalate/(R)-2-methylmalate dehydratase small subunit: leuD (HUE58_01345). Then: (2R,3S)-3-Isopropylmalate <=> 2-Isopropylmaleate + H2O (R04001, EC 4.2.1.33). Catalysed by 3-isopropylmalate/(R)-2-methylmalate dehydratase large subunit: leuC; 3-isopropylmalate/(R)-2-methylmalate dehydratase small subunit: leuD.
3. (2R,3S)-3-Isopropylmalate => 4-Methyl-2-oxopentanoate. (2R,3S)-3-Isopropylmalate + NAD+ <=> (2S)-2-Isopropyl-3-oxosuccinate + NADH + H+ (R04426, EC 1.1.1.85). Catalysed by 3-isopropylmalate dehydrogenase: leuB (HUE58_06290). Then: 4-Methyl-2-oxopentanoate + CO2 <=> (2S)-2-Isopropyl-3-oxosuccinate (R01652). Non-enzymatic.

Reaction sequence 6:
1. Pyruvate <=> (S)-2-Acetolactate. (S)-2-Acetolactate + CO2 <=> 2 Pyruvate (R00226, EC 2.2.1.6). Catalysed by acetolactate synthase I/II/III large subunit: ilvB (HUE58_01805).
2. (S)-2-Acetolactate <=> 3-Hydroxy-3-methyl-2-oxobutanoic acid (R05071, EC 1.1.1.86). Catalysed by ketol-acid reductoisomerase: ilvC (HUE58_01815).
3. 3-Hydroxy-3-methyl-2-oxobutanoic acid <=> (R)-2,3-Dihydroxy-3-methylbutanoate. (R)-2,3-Dihydroxy-3-methylbutanoate + NADP+ <=> 3-Hydroxy-3-methyl-2-oxobutanoic acid + NADPH + H+ (R04440, EC 1.1.1.86). Catalysed by ketol-acid reductoisomerase: ilvC.
  Alternative to steps 2-3: (S)-2-Acetolactate => (R)-2,3-Dihydroxy-3-methylbutanoate. (R)-2,3-Dihydroxy-3-methylbutanoate + NADP+ <=> (S)-2-Acetolactate + NADPH + H+ (R04439, EC 1.1.1.86). Catalysed by ketol-acid reductoisomerase: ilvC.
4. (R)-2,3-Dihydroxy-3-methylbutanoate <=> 3-Methyl-2-oxobutanoic acid. (R)-2,3-Dihydroxy-3-methylbutanoate <=> 3-Methyl-2-oxobutanoic acid + H2O (R04441, EC 4.2.1.9). Catalysed by dihydroxy-acid dehydratase: ilvD (HUE58_02410).
5. 3-Methyl-2-oxobutanoic acid <=> L-Valine. L-Valine + 2-Oxoglutarate <=> 3-Methyl-2-oxobutanoic acid + L-Glutamate (R01214, EC 2.6.1.42). Catalysed by branched-chain amino acid aminotransferase: HUE58_02765.
6. New starting compound: 2-Oxobutanoate <=> (S)-2-Aceto-2-hydroxybutanoate. Pyruvate + 2-Oxobutanoate <=> (S)-2-Aceto-2-hydroxybutanoate + CO2 (R08648, EC 2.2.1.6). Catalysed by acetolactate synthase I/II/III large subunit: ilvB.
7. (S)-2-Aceto-2-hydroxybutanoate <=> (R)-3-Hydroxy-3-methyl-2-oxopentanoate (R05069, EC 1.1.1.86). Catalysed by ketol-acid reductoisomerase: ilvC.
8. (R)-3-Hydroxy-3-methyl-2-oxopentanoate <=> (R)-2,3-Dihydroxy-3-methylpentanoate. (R)-2,3-Dihydroxy-3-methylpentanoate + NADP+ <=> (R)-3-Hydroxy-3-methyl-2-oxopentanoate + NADPH + H+ (R05068, EC 1.1.1.86). Catalysed by ketol-acid reductoisomerase: ilvC.
9. (R)-2,3-Dihydroxy-3-methylpentanoate <=> (S)-3-Methyl-2-oxopentanoic acid. (R)-2,3-Dihydroxy-3-methylpentanoate <=> (S)-3-Methyl-2-oxopentanoic acid + H2O (R05070, EC 4.2.1.9). Catalysed by dihydroxy-acid dehydratase: ilvD.
10. (S)-3-Methyl-2-oxopentanoic acid <=> L-Isoleucine. L-Isoleucine + 2-Oxoglutarate <=> (S)-3-Methyl-2-oxopentanoic acid + L-Glutamate (R02199, EC 2.6.1.42). Catalysed by branched-chain amino acid aminotransferase: HUE58_02765.

Reaction sequence 7 (genes listed for only part of it):
1. GTP <=> 2,5-Diamino-6-(5-phospho-D-ribosylamino)pyrimidin-4(3H)-one. GTP + 4 H2O <=> Formate + 2,5-Diamino-6-(5-phospho-D-ribosylamino)pyrimidin-4(3H)-one + 2 Orthophosphate (R00425, EC 3.5.4.25). Catalysed by 3,4-dihydroxy 2-butanone 4-phosphate synthase / GTP cyclohydrolase II: ribB (HUE58_02220).
2. 2,5-Diamino-6-(5-phospho-D-ribosylamino)pyrimidin-4(3H)-one <=> 5-Amino-6-(5'-phosphoribosylamino)uracil. 2,5-Diamino-6-(5-phospho-D-ribosylamino)pyrimidin-4(3H)-one + H2O <=> 5-Amino-6-(5'-phosphoribosylamino)uracil + Ammonia (R03459, EC 3.5.4.26). Catalysed by diaminohydroxyphosphoribosylaminopyrimidine deaminase / 5-amino-6-(5-phosphoribosylamino)uracil reductase: ribD (HUE58_00105).
3. 5-Amino-6-(5'-phosphoribosylamino)uracil <=> 5-Amino-6-(5'-phospho-D-ribitylamino)uracil. 5-Amino-6-(5'-phospho-D-ribitylamino)uracil + NADP+ <=> 5-Amino-6-(5'-phosphoribosylamino)uracil + NADPH + H+ (R03458, EC 1.1.1.193). Catalysed by diaminohydroxyphosphoribosylaminopyrimidine deaminase / 5-amino-6-(5-phosphoribosylamino)uracil reductase: ribD.
4. 5-Amino-6-(5'-phospho-D-ribitylamino)uracil <=> 5-Amino-6-(1-D-ribitylamino)uracil. Reaction R07280. No gene is listed for this step.
5. New starting compound: D-Ribulose 5-phosphate <=> L-3,4-Dihydroxybutan-2-one 4-phosphate. D-Ribulose 5-phosphate <=> L-3,4-Dihydroxybutan-2-one 4-phosphate + Formate (R07281, EC 4.1.99.12). Catalysed by 3,4-dihydroxy 2-butanone 4-phosphate synthase / GTP cyclohydrolase II: ribB.
6. 5-Amino-6-(1-D-ribitylamino)uracil + L-3,4-Dihydroxybutan-2-one 4-phosphate <=> 6,7-Dimethyl-8-(D-ribityl)lumazine. 5-Amino-6-(1-D-ribitylamino)uracil + L-3,4-Dihydroxybutan-2-one 4-phosphate <=> 6,7-Dimethyl-8-(D-ribityl)lumazine + 2 H2O + Orthophosphate (R04457, EC 2.5.1.78). Catalysed by 6,7-dimethyl-8-ribityllumazine synthase: HUE58_02225.
7. 6,7-Dimethyl-8-(D-ribityl)lumazine <=> Riboflavin. 2 6,7-Dimethyl-8-(D-ribityl)lumazine <=> Riboflavin + 5-Amino-6-(1-D-ribitylamino)uracil (R00066, EC 2.5.1.9). Catalysed by riboflavin synthase: HUE58_02215.
8. Riboflavin <=> FMN. ATP + Riboflavin <=> ADP + FMN (R00549, EC 2.7.1.26). Catalysed by riboflavin kinase / FMN adenylyltransferase: ribF (HUE58_05715).
9. FMN <=> FAD. ATP + FMN <=> Diphosphate + FAD (R00161, EC 2.7.7.2). Catalysed by riboflavin kinase / FMN adenylyltransferase: ribF.

Reaction sequence 8 (genes listed for only part of it):
1. D-Glyceraldehyde 3-phosphate + Pyruvate <=> 1-Deoxy-D-xylulose 5-phosphate. Pyruvate + D-Glyceraldehyde 3-phosphate <=> 1-Deoxy-D-xylulose 5-phosphate + CO2 (R05636, EC 2.2.1.7). Catalysed by 1-deoxy-D-xylulose-5-phosphate synthase: dxs (HUE58_01405).
2. 1-Deoxy-D-xylulose 5-phosphate <=> 2-C-Methyl-D-erythritol 4-phosphate. 2-C-Methyl-D-erythritol 4-phosphate + NADP+ <=> 1-Deoxy-D-xylulose 5-phosphate + NADPH + H+ (R05688, EC 1.1.1.267). Catalysed by 1-deoxy-D-xylulose-5-phosphate reductoisomerase: HUE58_05765.
3. 2-C-Methyl-D-erythritol 4-phosphate <=> 4-(Cytidine 5'-diphospho)-2-C-methyl-D-erythritol. 2-C-Methyl-D-erythritol 4-phosphate + CTP <=> 4-(Cytidine 5'-diphospho)-2-C-methyl-D-erythritol + Diphosphate (R05633, EC 2.7.7.60). Catalysed by 2-C-methyl-D-erythritol 4-phosphate cytidylyltransferase: ispD (HUE58_03745).
4. 4-(Cytidine 5'-diphospho)-2-C-methyl-D-erythritol <=> 2-Phospho-4-(cytidine 5'-diphospho)-2-C-methyl-D-erythritol. 4-(Cytidine 5'-diphospho)-2-C-methyl-D-erythritol + ATP <=> 2-Phospho-4-(cytidine 5'-diphospho)-2-C-methyl-D-erythritol + ADP (R05634, EC 2.7.1.148). Catalysed by 4-diphosphocytidyl-2-C-methyl-D-erythritol kinase: ispE (HUE58_06375).
5. 2-Phospho-4-(cytidine 5'-diphospho)-2-C-methyl-D-erythritol <=> 2-C-Methyl-D-erythritol 2,4-cyclodiphosphate. 2-Phospho-4-(cytidine 5'-diphospho)-2-C-methyl-D-erythritol <=> 2-C-Methyl-D-erythritol 2,4-cyclodiphosphate + CMP (R05637, EC 4.6.1.12). Catalysed by 2-C-methyl-D-erythritol 2,4-cyclodiphosphate synthase: HUE58_00400.
6. 2-C-Methyl-D-erythritol 2,4-cyclodiphosphate <=> 1-Hydroxy-2-methyl-2-butenyl 4-diphosphate. 2-C-Methyl-D-erythritol 2,4-cyclodiphosphate + 2 Reduced ferredoxin <=> 1-Hydroxy-2-methyl-2-butenyl 4-diphosphate + H2O + 2 Oxidized ferredoxin (R08689, EC 1.17.7.1). Catalysed by (E)-4-hydroxy-3-methylbut-2-enyl-diphosphate synthase: ispG (HUE58_01395). Alternatively: 1-Hydroxy-2-methyl-2-butenyl 4-diphosphate + H2O + Oxidized flavodoxin <=> 2-C-Methyl-D-erythritol 2,4-cyclodiphosphate + Reduced flavodoxin (R10859, EC 1.17.7.3). Catalysed by (E)-4-hydroxy-3-methylbut-2-enyl-diphosphate synthase: ispG.
7. 1-Hydroxy-2-methyl-2-butenyl 4-diphosphate <=> Isopentenyl diphosphate. 1-Hydroxy-2-methyl-2-butenyl 4-diphosphate + 2 Reduced ferredoxin + 2 H+ <=> Isopentenyl diphosphate + 2 Oxidized ferredoxin + H2O (R05884, EC 1.17.7.4). Catalysed by 4-hydroxy-3-methylbut-2-en-1-yl diphosphate reductase: ispH (HUE58_05295).
8. Isopentenyl diphosphate <=> Dimethylallyl diphosphate. Reaction R01123. No gene is listed for this step.

Reaction sequence 9 (genes listed for only part of it):
1. L-Aspartate <=> 4-Phospho-L-aspartate. ATP + L-Aspartate <=> ADP + 4-Phospho-L-aspartate (R00480, EC 2.7.2.4). Catalysed by aspartate kinase: HUE58_02770.
2. 4-Phospho-L-aspartate <=> L-Aspartate 4-semialdehyde. L-Aspartate 4-semialdehyde + Orthophosphate + NADP+ <=> 4-Phospho-L-aspartate + NADPH + H+ (R02291, EC 1.2.1.11). Catalysed by aspartate-semialdehyde dehydrogenase: HUE58_04770.
3. L-Aspartate 4-semialdehyde <=> (2S,4S)-4-Hydroxy-2,3,4,5-tetrahydrodipicolinate. L-Aspartate 4-semialdehyde + Pyruvate <=> (2S,4S)-4-Hydroxy-2,3,4,5-tetrahydrodipicolinate + H2O (R10147, EC 4.3.3.7). Catalysed by 4-hydroxy-tetrahydrodipicolinate synthase: HUE58_00825.
4. (2S,4S)-4-Hydroxy-2,3,4,5-tetrahydrodipicolinate <=> 2,3,4,5-Tetrahydrodipicolinate. 2,3,4,5-Tetrahydrodipicolinate + NAD+ + H2O <=> (2S,4S)-4-Hydroxy-2,3,4,5-tetrahydrodipicolinate + NADH + H+ (R04198, EC 1.17.1.8). Catalysed by 4-hydroxy-tetrahydrodipicolinate reductase: HUE58_04090. Alternatively: 2,3,4,5-Tetrahydrodipicolinate + NADP+ + H2O <=> (2S,4S)-4-Hydroxy-2,3,4,5-tetrahydrodipicolinate + NADPH + H+ (R04199, EC 1.17.1.8). Catalysed by 4-hydroxy-tetrahydrodipicolinate reductase: HUE58_04090.
5. 2,3,4,5-Tetrahydrodipicolinate <=> LL-2,6-Diaminoheptanedioate. Reaction R07613. No gene is listed for this step.
6. LL-2,6-Diaminoheptanedioate <=> meso-2,6-Diaminoheptanedioate (R02735, EC 5.1.1.7). Catalysed by diaminopimelate epimerase: dapF (HUE58_02560).
7. meso-2,6-Diaminoheptanedioate <=> L-Lysine. meso-2,6-Diaminoheptanedioate <=> L-Lysine + CO2 (R00451, EC 4.1.1.20). Catalysed by diaminopimelate decarboxylase: lysA (HUE58_06330).

Reaction sequence 10 (genes listed for only part of it):
1. Chorismate <=> 4-Hydroxybenzoate. 4-Hydroxybenzoate + Pyruvate <=> Chorismate (R01302, EC 4.1.3.40). Catalysed by chorismate lyase: HUE58_04650.
2. 4-Hydroxybenzoate + all-trans-Polyprenyl diphosphate <=> 4-Hydroxy-3-polyprenylbenzoate. all-trans-Polyprenyl diphosphate + 4-Hydroxybenzoate <=> 4-Hydroxy-3-polyprenylbenzoate + Diphosphate (R05000, EC 2.5.1.39). Catalysed by 4-hydroxybenzoate polyprenyltransferase: ubiA (HUE58_06115).
3. 4-Hydroxy-3-polyprenylbenzoate <=> 2-Polyprenylphenol. 2-Polyprenylphenol + CO2 <=> 4-Hydroxy-3-polyprenylbenzoate (R04985, EC 4.1.1.98). Catalysed by 4-hydroxy-3-polyprenylbenzoate decarboxylase: ubiD (HUE58_01525); flavin prenyltransferase: HUE58_03820.
4. 2-Polyprenylphenol <=> 2-Polyprenyl-6-hydroxyphenol. 2-Polyprenylphenol + NADPH + H+ + Oxygen <=> 2-Polyprenyl-6-hydroxyphenol + NADP+ + H2O (R08768, EC 1.14.13.240). Catalysed by 2-polyprenylphenol 6-hydroxylase: HUE58_04905.
5. 2-Polyprenyl-6-hydroxyphenol <=> 2-Polyprenyl-6-methoxyphenol. 2-Polyprenyl-6-hydroxyphenol + S-Adenosyl-L-methionine <=> 2-Polyprenyl-6-methoxyphenol + S-Adenosyl-L-homocysteine (R08769, EC 2.1.1.222). Catalysed by 2-polyprenyl-6-hydroxyphenyl methylase / 3-demethylubiquinone-9 3-methyltransferase: ubiG (HUE58_02945).
6. 2-Polyprenyl-6-methoxyphenol <=> 2-Methoxy-6-all-trans-polyprenyl-1,4-benzoquinol. Reaction R12658. No gene is listed for this step.
7. 2-Methoxy-6-all-trans-polyprenyl-1,4-benzoquinol <=> 5-Methoxy-2-methyl-3-(all-trans-polyprenyl)benzene-1,4-diol. S-Adenosyl-L-methionine + 2-Methoxy-6-all-trans-polyprenyl-1,4-benzoquinol <=> S-Adenosyl-L-homocysteine + 5-Methoxy-2-methyl-3-(all-trans-polyprenyl)benzene-1,4-diol (R09737, EC 2.1.1.201). Catalysed by demethylmenaquinone methyltransferase / 2-methoxy-6-polyprenyl-1,4-benzoquinol methylase: ubiE (HUE58_05535).
8. 5-Methoxy-2-methyl-3-(all-trans-polyprenyl)benzene-1,4-diol <=> 3-Demethylubiquinol. Reaction R12067. No gene is listed for this step.
9. 3-Demethylubiquinol <=> Ubiquinol. S-Adenosyl-L-methionine + 3-Demethylubiquinol <=> S-Adenosyl-L-homocysteine + Ubiquinol (R12657, EC 2.1.1.64). Catalysed by 2-polyprenyl-6-hydroxyphenyl methylase / 3-demethylubiquinone-9 3-methyltransferase: ubiG.

Reaction sequence 11 (genes listed for only part of it):
1. Phosphoenolpyruvate + D-Erythrose 4-phosphate <=> 2-Dehydro-3-deoxy-D-arabino-heptonate 7-phosphate. Phosphoenolpyruvate + D-Erythrose 4-phosphate + H2O <=> 2-Dehydro-3-deoxy-D-arabino-heptonate 7-phosphate + Orthophosphate (R01826, EC 2.5.1.54). Catalysed by 3-deoxy-7-phosphoheptulonate synthase: HUE58_00980.
2. 2-Dehydro-3-deoxy-D-arabino-heptonate 7-phosphate <=> 3-Dehydroquinate. 2-Dehydro-3-deoxy-D-arabino-heptonate 7-phosphate <=> 3-Dehydroquinate + Orthophosphate (R03083, EC 4.2.3.4). Catalysed by 3-dehydroquinate synthase: HUE58_01205.
3. 3-Dehydroquinate <=> 3-Dehydroshikimate. 3-Dehydroquinate <=> 3-Dehydroshikimate + H2O (R03084, EC 4.2.1.10). Catalysed by 3-dehydroquinate dehydratase II: aroQ (HUE58_05500).
4. 3-Dehydroshikimate <=> Shikimate. Shikimate + NADP+ <=> 3-Dehydroshikimate + NADPH + H+ (R02413, EC 1.1.1.25). Catalysed by shikimate dehydrogenase: aroE (HUE58_01755).
5. Shikimate <=> Shikimate 3-phosphate. ATP + Shikimate <=> ADP + Shikimate 3-phosphate (R02412, EC 2.7.1.71). Catalysed by shikimate kinase: HUE58_02755.
6. Shikimate 3-phosphate <=> 5-O-(1-Carboxyvinyl)-3-phosphoshikimate. Reaction R03460. No gene is listed for this step.
7. 5-O-(1-Carboxyvinyl)-3-phosphoshikimate <=> Chorismate. 5-O-(1-Carboxyvinyl)-3-phosphoshikimate <=> Chorismate + Orthophosphate (R01714, EC 4.2.3.5). Catalysed by chorismate synthase: aroC (HUE58_01710).

Reaction sequence 12 (genes listed for only part of it):
1. L-Aspartate <=> 4-Phospho-L-aspartate. Reaction R00480 (HUE58_02770), as in step 1 of reaction sequence 9.
2. 4-Phospho-L-aspartate <=> L-Aspartate 4-semialdehyde. Reaction R02291 (HUE58_04770), as in step 2 of reaction sequence 9.
3. L-Aspartate 4-semialdehyde <=> L-Homoserine. L-Homoserine + NAD+ <=> L-Aspartate 4-semialdehyde + NADH + H+ (R01773, EC 1.1.1.3). Catalysed by homoserine dehydrogenase: HUE58_00285. Alternatively: L-Homoserine + NADP+ <=> L-Aspartate 4-semialdehyde + NADPH + H+ (R01775, EC 1.1.1.3). Catalysed by homoserine dehydrogenase: HUE58_00285.
4. L-Homoserine <=> O-Phospho-L-homoserine. Reaction R01771. No gene is listed for this step.
5. O-Phospho-L-homoserine <=> L-Threonine. O-Phospho-L-homoserine + H2O <=> L-Threonine + Orthophosphate (R01466, EC 4.2.3.1). Catalysed by threonine synthase: HUE58_00280.

Reaction sequence 13 (genes listed for only part of it):
1. Ammonia <=> L-Glutamine. ATP + L-Glutamate + Ammonia <=> ADP + Orthophosphate + L-Glutamine (R00253, EC 6.3.1.2). Catalysed by glutamine synthetase: glnA (HUE58_02185).
2. L-Glutamine <=> Carbamoyl phosphate. 2 ATP + L-Glutamine + HCO3- + H2O <=> 2 ADP + Orthophosphate + L-Glutamate + Carbamoyl phosphate (R00575, EC 6.3.5.5). Catalysed by carbamoyl-phosphate synthase large subunit: carB (HUE58_04405); carbamoyl-phosphate synthase small subunit: carA (HUE58_04415).
3. Carbamoyl phosphate <=> L-Citrulline. Carbamoyl phosphate + L-Ornithine <=> Orthophosphate + L-Citrulline (R01398, EC 2.1.3.3). Catalysed by ornithine carbamoyltransferase: argF (HUE58_01840).
4. L-Citrulline <=> N-(L-Arginino)succinate. ATP + L-Citrulline + L-Aspartate <=> AMP + Diphosphate + N-(L-Arginino)succinate (R01954, EC 6.3.4.5). Catalysed by argininosuccinate synthase: HUE58_06640.
5. N-(L-Arginino)succinate <=> L-Arginine. N-(L-Arginino)succinate <=> Fumarate + L-Arginine (R01086, EC 4.3.2.1). Catalysed by argininosuccinate lyase: argH (HUE58_00205).
6. L-Arginine <=> CO2 + Ammonia. Reaction R13308. No gene is listed for this step.

Reaction sequence 14 (genes listed for only part of it):
1. Acetyl-CoA + Oxaloacetate <=> Citrate. Citrate + CoA <=> Acetyl-CoA + H2O + Oxaloacetate (R00351, EC 2.3.3.5). Catalysed by 2-methylcitrate synthase: HUE58_05530.
2. Citrate <=> cis-Aconitate. Citrate <=> cis-Aconitate + H2O (R01325, EC 4.2.1.3). Catalysed by aconitate hydratase 2 / 2-methylisocitrate dehydratase: acnB (HUE58_05055).
3. cis-Aconitate <=> Isocitrate. Isocitrate <=> cis-Aconitate + H2O (R01900, EC 4.2.1.3). Catalysed by aconitate hydratase 2 / 2-methylisocitrate dehydratase: acnB.
4. Isocitrate <=> Glyoxylate. Isocitrate <=> Succinate + Glyoxylate (R00479, EC 4.1.3.1). Catalysed by isocitrate/methylisocitrate lyase: aceA (HUE58_02460).
5. Acetyl-CoA + Glyoxylate => (S)-Malate. Reaction R00472 or R00473 then R10612. No gene is listed for this step.
6. (S)-Malate <=> Oxaloacetate. Reaction R00342. No gene is listed for this step.

Reaction sequence 15 (genes listed for only part of it):
1. L-Valine <=> 3-Methyl-2-oxobutanoic acid. Reaction R01214 (HUE58_02765), as in step 5 of reaction sequence 6.
2. 3-Methyl-2-oxobutanoic acid <=> 2-Dehydropantoate. 5,10-Methylenetetrahydrofolate + 3-Methyl-2-oxobutanoic acid + H2O <=> Tetrahydrofolate + 2-Dehydropantoate (R01226, EC 2.1.2.11). Catalysed by 3-methyl-2-oxobutanoate hydroxymethyltransferase: panB (HUE58_01600).
3. 2-Dehydropantoate <=> (R)-Pantoate. Reaction R02472. No gene is listed for this step.
4. New starting compound: L-Aspartate <=> beta-Alanine. L-Aspartate <=> beta-Alanine + CO2 (R00489, EC 4.1.1.11). Catalysed by aspartate 1-decarboxylase: HUE58_04235.
5. (R)-Pantoate + beta-Alanine <=> Pantothenate. ATP + (R)-Pantoate + beta-Alanine <=> AMP + Diphosphate + Pantothenate (R02473, EC 6.3.2.1). Catalysed by pantoate--beta-alanine ligase: HUE58_01605.

Reaction sequence 16:
1. Dimethylallyl diphosphate + Isopentenyl diphosphate <=> Geranyl diphosphate. Dimethylallyl diphosphate + Isopentenyl diphosphate <=> Diphosphate + Geranyl diphosphate (R01658, EC 2.5.1.1). Catalysed by geranylgeranyl diphosphate synthase, type II: HUE58_02105.
2. Geranyl diphosphate + Isopentenyl diphosphate <=> trans,trans-Farnesyl diphosphate. Geranyl diphosphate + Isopentenyl diphosphate <=> Diphosphate + trans,trans-Farnesyl diphosphate (R02003, EC 2.5.1.10). Catalysed by geranylgeranyl diphosphate synthase, type II: HUE58_02105.
3. trans,trans-Farnesyl diphosphate + Isopentenyl diphosphate <=> Geranylgeranyl diphosphate. trans,trans-Farnesyl diphosphate + Isopentenyl diphosphate <=> Diphosphate + Geranylgeranyl diphosphate (R02061, EC 2.5.1.29). Catalysed by geranylgeranyl diphosphate synthase, type II: HUE58_02105.

This pathway is Biosynthesis of secondary metabolites - Candidatus Ruthia endofausta.
KEGG pathway reo01110
Class: Pathway map
